DL (cumbof/muODE): ppGpp biosynthesis
Organism: an organism or community that the file does not name
16 reactions and 3 genes.

reaction | equation | compartment | EC | gene rule | PMID
rxn00107_c0: ATP:2'-deoxy-5-hydroxymethylcytidine-5'-diphosphate phosphotransferase | ATP + 2'-Deoxy-5-hydroxymethylcytidine-5'-diphosphate <-> ADP + 2'-Deoxy-5-hydroxymethylcytidine-5'-triphosphate | cytosol | 2.7.4.6 | CP102280_1_461 | -
rxn00117_c0: ATP:UDP phosphotransferase | ATP + UDP <-> ADP + UTP | cytosol | 2.7.4.6 | CP102280_1_461 | -
rxn00237_c0: ATP:GDP phosphotransferase | ATP + GDP <-> ADP + GTP | cytosol | 2.7.4.6 | CP102280_1_461 | -
rxn00238_c0: ATP:nucleoside-diphosphate phosphotransferase | ATP + NDP <-> ADP + NTP | cytosol | 2.7.4.6 | CP102280_1_461 | -
rxn00303_c0: ATP:GTP 3'-diphosphotransferase | ATP + GTP -> 2 H+ + AMP + Guanosine 5'-triphosphate,3'-diphosphate | cytosol | 2.7.6.5 | CP102280_1_1000 or CP102280_1_416 | -
rxn02449_c0: Guanosine 3'-diphosphate 5'-triphosphate 5'-phosphohydrolase | H2O + Guanosine 5'-triphosphate,3'-diphosphate -> Phosphate + H+ + Guanosine 3',5'-bis(diphosphate) | cytosol | 3.6.1.40 | - | -
rxn00242_c0: guanosine-3',5'-bis(diphosphate) 3'-diphosphohydrolase | H2O + Guanosine 3',5'-bis(diphosphate) -> PPi + GDP | cytosol | 3.1.7.2 | CP102280_1_1000 | -
rxn00409_c0: ATP:CDP phosphotransferase | ATP + CDP <-> ADP + CTP | cytosol | 2.7.4.6 | CP102280_1_461 | -
rxn00515_c0: ATP:IDP phosphotransferase | ATP + IDP <-> ADP + ITP | cytosol | 2.7.4.6 | CP102280_1_461 | -
rxn00839_c0: ATP:dADP phosphotransferase | ATP + dADP <-> ADP + dATP | cytosol | 2.7.4.6 | CP102280_1_461 | -
rxn01353_c0: ATP:dGDP phosphotransferase | ATP + dGDP <-> ADP + dGTP | cytosol | 2.7.4.6 | CP102280_1_461 | -
rxn01512_c0: ATP:dTDP phosphotransferase | ATP + dTDP <-> ADP + TTP | cytosol | 2.7.4.6 | CP102280_1_461 | -
rxn01673_c0: ATP:dCDP phosphotransferase | ATP + dCDP <-> ADP + dCTP | cytosol | 2.7.4.6 | CP102280_1_461 | -
rxn01678_c0: ATP:dUDP phosphotransferase | ATP + dUDP <-> ADP + dUTP | cytosol | 2.7.4.6 | CP102280_1_461 | -
rxn02517_c0: ATP:dIDP phosphotransferase | ATP + dIDP <-> ADP + dITP | cytosol | 2.7.4.6 | CP102280_1_461 | -
rxn08598_c0: GDP diphosphokinase | ATP + GDP -> 2 H+ + AMP + Guanosine 3',5'-bis(diphosphate) | cytosol | 2.7.6.5 | CP102280_1_1000 or CP102280_1_416 | -